One subsystem of GCA_000742135.1 (dienerlab/2026_strain_course), a genome-scale metabolic model of an organism or community that the file does not name: 16 reactions and 17 genes.

- Homocysteine + 5-Methyltetrahydrofolate → L-Methionine + Tetrahydrofolate in the cytosol. 5-Methyltetrahydrofolate:L-homocysteine S-methyltransferase (EC 2.1.1.13), encoded by KN046818_1_336.
- NAD + Tetrahydrofolate ⇌ H+ + NADH + Dihydrofolate in the cytosol. 5,6,7,8-Tetrahydrofolate:NAD+ oxidoreductase (EC 1.5.1.3), encoded by KN046818_1_1107 or KN046818_1_1182 or KN046818_1_1568 or KN046818_1_1963 or KN046818_1_1974 or KN046818_1_2144 or KN046818_1_4517 or KN046818_1_4590 or KN046818_1_502.
- NADP + Tetrahydrofolate ⇌ H+ + NADPH + Dihydrofolate in the cytosol. 5,6,7,8-Tetrahydrofolate:NADP+ oxidoreductase (EC 1.5.1.3), encoded by KN046818_1_1107 or KN046818_1_1182 or KN046818_1_1568 or KN046818_1_1963 or KN046818_1_1974 or KN046818_1_2144 or KN046818_1_4517 or KN046818_1_4590 or KN046818_1_502.
- NAD + Dihydrofolate ⇌ H+ + NADH + Folate in the cytosol. Dihydrofolate:NAD+ oxidoreductase (EC 1.5.1.3), encoded by KN046818_1_1107 or KN046818_1_1182 or KN046818_1_1568 or KN046818_1_1963 or KN046818_1_1974 or KN046818_1_2144 or KN046818_1_4517 or KN046818_1_4590 or KN046818_1_502.
- H+ + NADPH + Folate → NADP + Dihydrofolate in the cytosol. Dihydrofolate:NADP+ oxidoreductase (EC 1.5.1.3), encoded by KN046818_1_1107 or KN046818_1_1182 or KN046818_1_1568 or KN046818_1_1963 or KN046818_1_1974 or KN046818_1_2144 or KN046818_1_4517 or KN046818_1_4590 or KN046818_1_502.
- 2 H+ + 2 NADPH + Folate → 2 NADP + Tetrahydrofolate in the cytosol. 5,6,7,8-tetrahydrofolate:NADP+ oxidoreductase (EC 1.5.1.3), encoded by KN046818_1_1107 or KN046818_1_1182 or KN046818_1_1568 or KN046818_1_1963 or KN046818_1_1974 or KN046818_1_2144 or KN046818_1_4517 or KN046818_1_4590 or KN046818_1_502.
- H2O + Glycine + 5-10-Methylenetetrahydrofolate ⇌ L-Serine + Tetrahydrofolate in the cytosol. 5,10-Methylenetetrahydrofolate:glycine hydroxymethyltransferase (EC 2.1.2.1), encoded by KN046818_1_3682.
- L-Serine + H4MPT → H2O + Glycine + 5,10-Methylenetetrahydromethanopterin in the cytosol. 5,10-methylenetetrahydromethanopterin:glycine hydroxymethyltransferase (EC 2.1.2.1), encoded by KN046818_1_3682. Closed in the default model.
- NAD + Glycine + Tetrahydrofolate → CO2 + NH3 + NADH + 5-10-Methylenetetrahydrofolate in the cytosol. glycine synthase (EC 1.4.4.2), encoded by KN046818_1_3212 or KN046818_1_3222.
- NADP + 5-10-Methylenetetrahydrofolate ⇌ NADPH + 5-10-Methenyltetrahydrofolate in the cytosol. 5,10-methylenetetrahydrofolate:NADP+ oxidoreductase (EC 1.5.1.5), encoded by KN046818_1_959.
- H2O + 5-10-Methenyltetrahydrofolate ⇌ H+ + 10-Formyltetrahydrofolate in the cytosol. 5,10-Methenyltetrahydrofolate 5-hydrolase(decyclizing) (EC 3.5.4.9), encoded by KN046818_1_959.
- 5-10-Methylenetetrahydrofolate + dUMP → Dihydrofolate + dTMP in the cytosol. 5,10-Methylenetetrahydrofolate:dUMP C-methyltransferase (EC 2.1.1.45), encoded by KN046818_1_3357.
- 5-10-Methylenetetrahydrofolate + dUMP + FMNH2 ⇌ H+ + FMN + Tetrahydrofolate + dTMP in the cytosol. TMDSf (EC 2.1.1.45), encoded by KN046818_1_3357.
- 2 H+ + 2 NADH + Folate → 2 NAD + Tetrahydrofolate in the cytosol. 5,6,7,8-Tetrahydrofolate:NAD+ oxidoreductase (EC 1.5.1.3), encoded by KN046818_1_1107 or KN046818_1_1182 or KN046818_1_1568 or KN046818_1_1963 or KN046818_1_1974 or KN046818_1_2144 or KN046818_1_4517 or KN046818_1_4590 or KN046818_1_502.
- ATP + 5-Formyltetrahydrofolate → Phosphate + ADP + 5-10-Methenyltetrahydrofolate in the cytosol. 5-Formyltetrahydrofolate cyclo-ligase (ADP-forming) (EC 6.3.3.2), encoded by KN046818_1_3204.
- 5-Methyltetrahydropteroyltri-L-glutamate + Selenohomocysteine ⇌ Tetrahydropteroyltri-L-glutamate + Selenomethionine in the cytosol. 5-methyltetrahydropteroyltri-L-glutamate:L-selenohomocysteine Se-methyltransferase (EC 2.1.1.13), encoded by KN046818_1_336 or KN046818_1_4807.

Genes: KN046818_1_1107, KN046818_1_1182, KN046818_1_1568, KN046818_1_1963, KN046818_1_1974, KN046818_1_2144, KN046818_1_4517, KN046818_1_4590, KN046818_1_502, KN046818_1_3682, KN046818_1_336, KN046818_1_959, KN046818_1_3212, KN046818_1_3222, KN046818_1_3357, KN046818_1_3204, KN046818_1_4807

Subsystem: N10-formyl-tetrahydrofolate biosynthesis